# Cardiolipin Biosynthesis CL(18:0/16:0/22:5(7Z,10Z,13Z,16Z,19Z)/18:4(6Z,9Z,12Z,15Z)) (SMP0212169)

Organism: Homo sapiens
Category: Metabolite Pathway / Metabolic

## Reactions among these elements
1. Cytidine triphosphate + PA(18:0/16:0) => Pyrophosphate + CDP-DG(18:0/16:0); catalyst: Phosphatidate cytidylyltransferase 2 (CDS2)
2. Dihydroxyacetone phosphate + NADH => Glycerol 3-phosphate + NAD; catalyst: Glycerol-3-phosphate dehydrogenase [NAD(+)], cytoplasmic (GPD1)
3. CDP-DG(18:0/16:0) + Glycerol 3-phosphate => PGP(18:0/16:0) + Cytidine monophosphate; catalyst: CDP-diacylglycerol--glycerol-3-phosphate 3-phosphatidyltransferase, mitochondrial (PGS1)

## Proteins
Glycerol-3-phosphate dehydrogenase [NAD(+)], cytoplasmic (GPD1, P21695); 1-Acyl-sn-glycerol-3-phosphate acyltransferase epsilon (AGPAT5, Q9NUQ2); Phosphatidate cytidylyltransferase 2 (CDS2, O95674); CDP-diacylglycerol--glycerol-3-phosphate 3-phosphatidyltransferase, mitochondrial (PGS1, Q32NB8); Phosphatidylglycerophosphatase and protein-tyrosine phosphatase 1 (PTPMT1, Q8WUK0); Cardiolipin synthase (CRLS1, Q9UJA2); Glycerol-3-phosphate acyltransferase

## Genes in the diagram
GPAM

## Metabolites
CDP-DG(18:0/16:0); Coenzyme A; Cytidine monophosphate; Cytidine triphosphate; Dihydroxyacetone phosphate; Glycerol 3-phosphate; Heptadecanoyl-CoA; Hydrogen Ion; LysoPA(18:0/0:0); NAD; NADH; PA(18:0/16:0); PG(16:0/16:0); PGP(18:0/16:0); Phosphate; Pyrophosphate; Water

## Summary
Cardiolipin (CL) is an important component of the inner mitochondrial membrane where it constitutes about 20% of the total lipid composition. It is essential for the optimal function of numerous enzymes that are involved in mitochondrial energy metabolism (Wikipedia). Cardiolipin biosynthesis occurs mainly in the mitochondria, but there also exists an alternative synthesis route for CDP-diacylglycerol that takes place in the endoplasmic reticulum. This second route may supplement this pathway. All membrane-localized enzymes are coloured dark green in the image. First, dihydroxyacetone phosphate (or glycerone phosphate) from glycolysis is used by the cytosolic enzyme glycerol-3-phosphate dehydrogenase [NAD(+)] to synthesize sn-glycerol 3-phosphate. Second, the mitochondrial outer membrane enzyme glycerol-3-phosphate acyltransferase esterifies an acyl-group to the sn-1 position of sn-glycerol 3-phosphate to form 1-acyl-sn-glycerol 3-phosphate (lysophosphatidic acid or LPA). Third, the enzyme 1-acyl-sn-glycerol-3-phosphate acyltransferase converts LPA into phosphatidic acid (PA or 1,2-diacyl-sn-glycerol 3-phosphate) by esterifying an acyl-group to the sn-2 position of the glycerol backbone. PA is then transferred to the inner mitochondrial membrane to continue cardiolipin synthesis. Fourth, magnesium-dependent phosphatidate cytidylyltransferase catalyzes the conversion of PA into CDP-diacylglycerol. Fifth, CDP-diacylglycerol--glycerol-3-phosphate 3-phosphatidyltransferase synthesizes phosphatidylglycerophosphate (PGP). Sixth, phosphatidylglycerophosphatase and protein-tyrosine phosphatase dephosphorylates PGP to form phosphatidylglycerol (PG). Last, cardiolipin synthase catalyzes the synthesis of cardiolipin by transferring a phosphatidyl group from a second CDP-diacylglycerol to PG. It requires a divalent metal cation cofactor.

## References
PMID 16678169, PMID 21173190, PMID 22409430, PMID 18238778, PMID 24549054, PMID 7772607, PMID 14702039, PMID 17974005